Terpenoid backbone biosynthesis in Mycobacterium tuberculosis (strain CCDC5180)
Subsystem of Path2Models BMID000000142136, a genome-scale metabolic model of Mycobacterium tuberculosis (strain CCDC5180). It holds 17 reactions and 25 genes.
The model assigns no subsystems; reactions are grouped by the KEGG pathway of their KEGG reaction, so a group may be only a fragment of its pathway. Arrows are two-way because the pipeline did not curate directions.

1. Acetyl-CoA:acetyl-CoA C-acetyltransferase, EC 2.3.1.16, 2.3.1.9
   CoA + acetoacetyl-CoA(4-) <=> 2 acetyl-CoA(4-)  (intracellular)
   Genes: CCDC5180_0225 or CCDC5180_0787 or CCDC5180_0836 or CCDC5180_0984 or CCDC5180_1217 or CCDC5180_1702 or CCDC5180_3216 or CCDC5180_3239 or CCDC5180_3249

2. 1-Deoxy-D-xylulose-5-phosphate pyruvate-lyase (carboxylating), EC 2.2.1.7
   H(+) + pyruvate + D-glyceraldehyde 3-phosphate <=> CO(2) + 1-deoxy-D-xylulose 5-phosphate(2-)  (intracellular)
   Genes: CCDC5180_2435 or CCDC5180_3079

3. 1-Deoxy-D-xylulose-5-phosphate isomeroreductase, EC 1.1.1.267
   H(+) + NADPH + 1-deoxy-D-xylulose 5-phosphate(2-) <=> 2-C-methyl-D-erythritol 4-phosphate(2-) + NADP(+)  (intracellular)
   Genes: CCDC5180_2599

4. CTP: 2-C-Methyl-D-erythritol 4-phosphate cytidylyltransferase, EC 2.7.7.60
   H(+) + diphosphate(3-) + 4-CDP-2-C-methyl-D-erythritol(2-) <=> H(+) + 2-C-methyl-D-erythritol 4-phosphate(2-) + CTP(3-)  (intracellular)
   Genes: CCDC5180_3275

5. dimethyallyl diphosphate:NADP+ oxidoreductase, EC 1.17.1.2
   Dimethylallyl diphosphate + H2O + NADP(+) <=> H(+) + NADPH + 1-hydroxy-2-methyl-2-(E)-butenyl 4-diphosphate  (intracellular)
   Genes: CCDC5180_1017 or CCDC5180_3080

6. (E)-4-hydroxy-3-methylbut-2-en-1-yl-diphosphate:oxidized ferredoxin oxidoreductase (hydrating), EC 1.17.7.1
   H(+) + 2-C-methyl-D-erythritol 2,4-cyclic diphosphate(2-) + 2 reduced ferredoxin <=> 2 oxidized ferredoxin + H2O + 1-hydroxy-2-methyl-2-(E)-butenyl 4-diphosphate  (intracellular)
   Genes: CCDC5180_2597

7. R08210, EC 1.17.1.2
   Dimethylallyl diphosphate + H2O + NAD(+) <=> H(+) + NADH(2-) + 1-hydroxy-2-methyl-2-(E)-butenyl 4-diphosphate  (intracellular)
   Genes: CCDC5180_1017 or CCDC5180_3080

8. isopentenyl-diphosphate:NAD(P)+ oxidoreductase, EC 1.17.1.2
   H2O + NADP(+) + Isopentenyl diphosphate <=> H(+) + NADPH + 1-hydroxy-2-methyl-2-(E)-butenyl 4-diphosphate  (intracellular)
   Genes: CCDC5180_1017 or CCDC5180_3080

9. isopentenyl-diphosphate:NAD+ oxidoreductase, EC 1.17.1.2
   H2O + NAD(+) + Isopentenyl diphosphate <=> H(+) + NADH(2-) + 1-hydroxy-2-methyl-2-(E)-butenyl 4-diphosphate  (intracellular)
   Genes: CCDC5180_1017 or CCDC5180_3080

10. ATP:4-(Cytidine 5'-diphospho)-2-C-methyl-D-erythritol 2-phosphotransferase, EC 2.7.1.148
   H(+) + 4-CDP-2-C-methyl-D-erythritol 2-phosphate + ADP <=> 4-CDP-2-C-methyl-D-erythritol(2-) + ATP  (intracellular)
   Genes: CCDC5180_0927

11. 2-Phospho-4-(cytidine 5'-diphospho)-2-C-methyl-D-erythritol CMP-lyase (cyclizing), EC 4.6.1.12
   4-CDP-2-C-methyl-D-erythritol 2-phosphate <=> 2-C-methyl-D-erythritol 2,4-cyclic diphosphate(2-) + CMP  (intracellular)
   Genes: CCDC5180_3274

12. Isopentenyl-diphosphate delta3-delta2-isomerase, EC 5.3.3.2
   Dimethylallyl diphosphate <=> Isopentenyl diphosphate  (intracellular)
   Genes: CCDC5180_1600

13. GPPSYN-RXN, EC 2.5.1.1, 2.5.1.10, 2.5.1.29
   Dimethylallyl diphosphate + Isopentenyl diphosphate <=> Geranyl diphosphate + diphosphate(3-)  (intracellular)
   Genes: CCDC5180_1982 or CCDC5180_3081 or CCDC5180_3097

14. Z-farnesyl diphosphate synthase, EC 2.5.1.68
   3 H(+) + Geranyl diphosphate + Isopentenyl diphosphate <=> diphosphate(3-) + (2Z,6E)-Farnesyl diphosphate  (intracellular)
   Genes: CCDC5180_0995

15. Geranyl-diphosphate:isopentenyl-diphosphate geranyltrans-transferase, EC 2.5.1.1, 2.5.1.10, 2.5.1.29
   Geranyl diphosphate + Isopentenyl diphosphate <=> diphosphate(3-) + Farnesyl diphosphate  (intracellular)
   Genes: CCDC5180_1982 or CCDC5180_3081 or CCDC5180_3097

16. trans,trans-Farnesyl-diphosphate:isopentenyl-diphosphate farnesyltranstransferase, EC 2.5.1.29
   Farnesyl diphosphate + Isopentenyl diphosphate <=> diphosphate(3-) + Geranylgeranyl diphosphate  (intracellular)
   Genes: CCDC5180_1982 or CCDC5180_3081 or CCDC5180_3097

17. (2E,6E)-farnesyl-diphosphate:isopentenyl-diphosphate farnesyltranstransferase (adding 4 isopentenyl units), EC 2.5.1.30
   Farnesyl diphosphate + 4 Isopentenyl diphosphate <=> 4 diphosphate(3-) + all-trans-Heptaprenyl diphosphate  (intracellular)
   Genes: CCDC5180_0520 or CCDC5180_0905